matlab (LabFisUFV/lista-GEM): Transport between c and erm
Organism: an organism or community that the file does not name
8 reactions.
The model file names no subsystems; reactions are grouped by the subsystem or pathway that their identifiers have in BiGG, VMH, KEGG or MetaCyc, so a group may be only a fragment of its pathway.

1. linoleate transport, cytoplasm-endoplasmic reticulum membrane (t_0874)
   linoleate [cytoplasm] <=> linoleate [endoplasmic reticulum membrane]
   Note: Modeling reaction required for intercellular transport, gene unknown

2. linoleate transport, cytoplasm-endoplasmic reticulum membrane (t_1766)
   linoleate [cytoplasm] <=> linoleate [endoplasmic reticulum membrane]

3. linolenate transport, cytoplasm-endoplasmic reticulum membrane (t_0875)
   linolenate [cytoplasm] <=> linolenate [endoplasmic reticulum membrane]
   Note: Modeling reaction required for intercellular transport, gene unknown

4. linolenate transport, cytoplasm-endoplasmic reticulum membrane (t_1767)
   linolenate [cytoplasm] <=> linolenate [endoplasmic reticulum membrane]

5. palmitate transport, cytoplasm-endoplasmic reticulum membrane (t_1763)
   palmitate [cytoplasm] <=> palmitate [endoplasmic reticulum membrane]

6. stearate transport, cytoplasm-endoplasmic reticulum membrane (t_1764)
   stearate [cytoplasm] <=> stearate [endoplasmic reticulum membrane]

7. oleate transport, cytoplasm-endoplasmic reticulum membrane (t_1765)
   oleate [cytoplasm] <=> oleate [endoplasmic reticulum membrane]

8. palmitoleate transport, cytoplasm-endoplasmic reticulum membrane (t_1768)
   palmitoleate [cytoplasm] <=> palmitoleate [endoplasmic reticulum membrane]